One subsystem of ModelinRefCondition_g1p (SystemsBioinformatics/cbmpy), a genome-scale metabolic model of an organism or community that the file does not name: 7 reactions.
The model file names no subsystems; reactions are grouped by the subsystem or pathway that their identifiers have in BiGG, VMH, KEGG or MetaCyc, so a group may be only a fragment of its pathway.

1. isocitrate dehydrogenase (NADP)
   NADP+ + Isocitrate => CO2 + NADPH + 2-Oxoglutarate  (cytosol)

2. 2 oxoglutarate decarboxylase, EC 4.1.1.71
   2-Oxoglutarate + H+ => CO2 + Succinic semialdehyde  (cytosol)

3. Succinate dehydrogenase, EC 1.3.5.1
   Succinate [cytosol] + FAD [cytosol] <=> FADH2 [extracellular space] + Fumarate [cytosol]

4. fumarase, EC 4.2.1.2
   H2O + Fumarate <=> L-Malate  (cytosol)

5. malate dehydrogenase, EC 1.1.1.299, 1.1.1.37
   NAD+ + L-Malate <=> H+ + NADH + Oxaloacetate  (cytosol)

6. citrate synthase, EC 2.3.3.1, 2.3.3.16, 2.3.3.3
   H2O + Acetyl-CoA + Oxaloacetate => H+ + CoA + Citrate  (cytosol)

7. succinyl-CoA synthetase (ADP-forming), EC 6.2.1.5
   ATP + CoA + Succinate <=> ADP + Phosphate + Succinyl-CoA  (cytosol)

Subsystem: Citric Acid Cycle